Alcanivorax-pacificus (paromita98/RECONSTRUCTION-OF-GENOME-SCALE-METABOLIC-MODEL): L-phenylalanine degradation III
Organism: Isoalcanivorax pacificus
24 reactions and 2 genes.

1. L-Tryptophan:2-oxoglutarate aminotransferase (rxn00483_c0), EC 2.6.1.1, 2.6.1.57, 2.6.1.27
   2-Oxoglutarate + L-Tryptophan <-> L-Glutamate + Indolepyruvate  (cytosol)
   Genes: NZ_CP004387_1_2312459_2313628 or NZ_CP004387_1_766804_765707
   KEGG R00684; MetaNetX MNXR104947

2. L-Phenylalanine:2-oxoglutarate aminotransferase (rxn00493_c0), EC 2.6.1.1, 2.6.1.57, 2.6.1.27
   2-Oxoglutarate + L-Phenylalanine <-> L-Glutamate + Phenylpyruvate  (cytosol)
   Genes: NZ_CP004387_1_2312459_2313628 or NZ_CP004387_1_766804_765707
   MetaNetX MNXR102631

3. 5-Hydroxy-L-tryptophan:2-oxoglutarate aminotransferase (rxn01947_c0), EC 2.6.1.1, 2.6.1.57, 2.6.1.27
   2-Oxoglutarate + 5-Hydroxy-L-tryptophan <-> L-Glutamate + 5-Hydroxyindolepyruvate  (cytosol)
   Genes: NZ_CP004387_1_2312459_2313628 or NZ_CP004387_1_766804_765707
   MetaNetX MNXR107675

4. L-phenylalanine:pyruvate aminotransferase (rxn00491_c0), EC 2.6.1.58
   Pyruvate + L-Phenylalanine <-> L-Alanine + Phenylpyruvate  (cytosol)
   MetaNetX MNXR106646

5. L-tyrosine:pyruvate aminotransferase (rxn16114_c0), EC 2.6.1.58
   Pyruvate + L-Tyrosine <-> L-Alanine + p-hydroxyphenylpyruvate  (cytosol)

6. phenylpyruvate carboxy-lyase (phenylacetaldehyde-forming) (rxn01003_c0), EC 4.1.1.43
   H+ + Phenylpyruvate -> CO2 + alpha-Tolualdehyde  (cytosol)
   MetaNetX MNXR103152

7. Phenylethylalcohol:NAD+ oxidoreductase (rxn01902_c0), EC 1.1.1.1
   NAD + 2-phenylethanol <-> H+ + NADH + alpha-Tolualdehyde  (cytosol)
   KEGG R02611; MetaNetX MNXR95722

8. 3-(indol-3-yl)pyruvate carboxy-lyase [(2-indol-3-yl)acetaldehyde-forming] (rxn01450_c0), EC 4.1.1.43
   H+ + Indolepyruvate -> CO2 + Indoleacetaldehyde  (cytosol)
   KEGG R01974; MetaNetX MNXR100837

9. Ethanol:NAD+ oxidoreductase (rxn00543_c0), EC 1.1.1.1
   NAD + Ethanol <-> H+ + NADH + Acetaldehyde  (cytosol)
   KEGG R00754; MetaNetX MNXR95725

10. Glycerol:NAD+ oxidoreductase (rxn00763_c0), EC 1.1.1.1
   NAD + Glycerol <-> H+ + NADH + D-Glyceraldehyde  (cytosol)
   KEGG R01036; MetaNetX MNXR95709

11. Retinol:NAD+ oxidoreductase (rxn01530_c0), EC 1.1.1.1
   NAD + Retinol <-> H+ + Retinal + NADH  (cytosol)
   KEGG R02124; MetaNetX MNXR103439

12. Propane-1,3-diol:NAD+ 1-oxidoreductase (rxn01710_c0), EC 1.1.1.1
   H+ + NADH + Propanal <-> NAD + Optal  (cytosol)
   KEGG R02377; MetaNetX MNXR95727

13. 4-Hydroxyphenylethanol:NAD+ oxidoreductase (rxn02996_c0), EC 1.1.1.1
   NAD + Tyrosol <-> H+ + NADH + 4-Hydroxyphenylacetaldehyde  (cytosol)
   KEGG R04304; MetaNetX MNXR108795

14. rxn03282 (rxn03282_c0), EC 1.1.1.1
   NAD + 5beta-Cholestane-3alpha,7alpha,26-triol <-> H+ + NADH + 3alpha,7alpha-Dihydroxy-5beta-cholestan-26-al  (cytosol)
   KEGG R04805; MetaNetX MNXR109129

15. 3,4-Dihydroxyphenylethyleneglycol:NAD+ oxidoreductase (rxn03333_c0), EC 1.1.1.1
   NAD + 3,4-Dihydroxyphenylethyleneglycol <-> H+ + NADH + 3,4-Dihydroxymandelaldehyde  (cytosol)
   KEGG R04880; MetaNetX MNXR94833

16. 3-Methylbutanol:NAD(P) oxidoreductase (rxn03955_c0), EC 1.1.1.1
   NAD + Isoamyl alcohol <-> H+ + NADH + 3-Methylbutanal  (cytosol)
   MetaNetX MNXR95720

17. 1-hydroxymethylnaphthalene:NAD+ oxidoreductase (rxn04726_c0), EC 1.1.1.1
   NAD + 1-Naphthalenemethanol <-> H+ + NADH + 1-Naphthaldehyde  (cytosol)
   KEGG R06917; MetaNetX MNXR110642

18. (2-naphthyl)methanol:NAD+ oxidoreductase (rxn04736_c0), EC 1.1.1.1
   NAD + (2-Naphthyl)methanol <-> H+ + NADH + 2-Naphthaldehyde  (cytosol)
   KEGG R06927; MetaNetX MNXR110652

19. Trichloroethanol:NAD+ oxidoreductase (rxn04908_c0), EC 1.1.1.1
   H+ + NADH + Chloral hydrate -> H2O + NAD + Trichloroethanol  (cytosol)
   KEGG R07105; MetaNetX MNXR110813

20. alcophosphamide:NAD+ oxidoreductase (rxn11809_c0), EC 1.1.1.1
   H+ + NADH + Aldophosphamide <-> NAD + Alcophosphamide  (cytosol)
   KEGG R08281; MetaNetX MNXR111836

21. 2-phenyl-1,3-propanediol monocarbamate:NAD+ oxidoreductase (rxn11834_c0), EC 1.1.1.1
   NAD + 2-Phenyl-1,3-propanediol monocarbamate <-> H+ + NADH + 3-Carbamoyl-2-phenylpropionaldehyde  (cytosol)
   KEGG R08306; MetaNetX MNXR111858

22. 4-hydroxy-5-phenyltetrahydro-1,3-oxazin-2-one:NAD+ oxidoreductase (rxn11838_c0), EC 1.1.1.1
   NAD + 4-Hydroxy-5-phenyltetrahydro-1,3-oxazin-2-one <-> H+ + NADH + 5-Phenyl-1,3-oxazinane-2,4-dione  (cytosol)
   KEGG R08310; MetaNetX MNXR111862

23. trans-3-Chloro-2-propene-1-ol:NAD+ oxidoreductase (rxn14054_c0), EC 1.1.1.1
   NAD + trans-3-Chloro-2-propene-1-ol <-> H+ + NADH + 3-Chloroallyl aldehyde  (cytosol)
   KEGG R05233; MetaNetX MNXR109409

24. cis-3-Chloro-2-propene-1-ol:NAD+ oxidoreductase (rxn14089_c0), EC 1.1.1.1
   NAD + cis-3-Chloro-2-propene-1-ol <-> H+ + NADH + cis-3-Chloroallyl aldehyde  (cytosol)
   KEGG R05234; MetaNetX MNXR109410

Genes: NZ_CP004387_1_2312459_2313628, NZ_CP004387_1_766804_765707